Alternate Carbon, Levulinate Metabolism in an organism or community that the file does not name
Subsystem of SRR9220773.asm1 (Gibbons-Lab/2021_microbiome_course_data), a genome-scale metabolic model of an organism or community that the file does not name. It holds 7 reactions and 1 gene.
The model file names no subsystems; reactions are grouped by the subsystem or pathway that their identifiers have in BiGG, VMH, KEGG or MetaCyc, so a group may be only a fragment of its pathway.

1. Levulinate CoA ligase
   4 Oxopentanoate + ATP + CoA -> 4 Oxopentanoyl CoA + AMP + Diphosphate  (cytosol)

2. 4 Oxopentanoyl CoA 4 dehydrogenase (NAD)
   4 Oxopentanoyl CoA + H+ + NADH -> 4 Hydroxypentanoyl CoA + NAD+  (cytosol)
   Genes: k141_20_414

3. 4 Hydroxypentanoyl CoA kinase
   4 Hydroxypentanoyl CoA + ATP -> 4 Phosphooxypentanoyl CoA + ADP + H+  (cytosol)

4. 4 (Phosphooxy pentanoyl CoA mutase
   4 Phosphooxypentanoyl CoA -> 3 Pentenoyl CoA + Phosphate  (cytosol)

5. 4 (Phosphooxy pentanoyl CoA mutase
   3 Pentenoyl CoA <-> 2 Pentenoyl CoA  (cytosol)

6. 4 (Phosphooxy pentanoyl CoA mutase
   2 Pentenoyl CoA + H2O -> 3-Hydroxypentoyl-CoA  (cytosol)

7. 4 Oxopentanoyl CoA 4 dehydrogenase (NADP)
   4 Oxopentanoyl CoA + H+ + NADPH -> 4 Hydroxypentanoyl CoA + NADP+  (cytosol)
   Genes: k141_20_414